RA11 (SystemsBioinformatics/pub-data): C4 photosynthetic carbon assimilation cycle, PEPCK type
Organism: Pseudomonas putida KT2440
4 reactions and 5 genes.

reaction | equation | compartment | EC | gene rule | PMID
MALIC-NADP-RXN: malate dehydrogenase (oxaloacetate-decarboxylating) (NADP+) | (S)-malate + NADP+ => CO2 + NADPH + pyruvate | system | 1.1.1.40 | PP_5085 | -
ALANINE-AMINOTRANSFERASE-RXN: alanine:2-oxoglutarate aminotransferase;alanine aminotransferase;L-alanine:2-oxoglutarate aminotransferase;alanine transaminase;glutamatemdashpyruvate aminotransferase | 2-oxoglutarate + L-alanine <=> L-glutamate + pyruvate | system | 2.6.1.2 | PP_0817 or PP_1872 | -
RXN0-5224: carbonate dehydratase;beta-carbonic anhydrase | hydrogencarbonate + H+ <=> CO2 + H2O | system | 4.2.1.1 | PP_0100 | 2433278
PEPCARBOX-RXN: phosphoenolpyruvate carboxylase | hydrogencarbonate + phosphoenolpyruvate => oxaloacetate + phosphate | system | 4.1.1.31 | PP_1505 | -